Biosynthesis of secondary metabolites - Actinopolyspora erythraea (part 2 of 2)
KEGG pathway aey01110
Organism: Actinopolyspora erythraea (Prokaryotes > Bacteria > Actinomycetota > Actinopolyspora)
The steps and any description are KEGG's general ones. This genome's genes are matched to them by orthology.
Only part of this genome's gene assignments is listed here.

Further reactions
* 3-Hydroxyhexadeca-4,6,8,10,12,14-hexaenoyl-[acp] <=> 1,3,5,7,9,11,13-Pentadecaheptaene. 3-Hydroxyhexadeca-4,6,8,10,12,14-hexaenoyl-[acp] <=> 1,3,5,7,9,11,13-Pentadecaheptaene + CO2 + Acyl-carrier protein (R11436). Catalysed by enediyne core biosynthesis thioesterase: CDG81_10750.
* Malonyl-CoA <=> Dodecanoyl-[acyl-carrier protein]. Malonyl-CoA + Acetyl-CoA <=> Dodecanoyl-[acyl-carrier protein] (R11671). Catalysed by 3-oxoacyl-[acyl-carrier protein] reductase: CDG81_08210, CDG81_13330, CDG81_18250, CDG81_22710, CDG81_22880; [acyl-carrier-protein] S-malonyltransferase: CDG81_06455.
* L-Aspartate <=> Oxaloacetate. L-Aspartate + 2-Oxoglutarate <=> Oxaloacetate + L-Glutamate (R00355, EC 2.6.1.1). Catalysed by aspartate aminotransferase: CDG81_20255.
* Phosphoenolpyruvate + Glycerone <=> Pyruvate + Glycerone phosphate (R01012, EC 2.7.1.121). Catalysed by phosphoenolpyruvate---glycerone phosphotransferase subunit DhaK: CDG81_05290.
* Pyruvate <=> Phosphoenolpyruvate. ATP + Pyruvate <=> ADP + Phosphoenolpyruvate (R00200, EC 2.7.1.40). Catalysed by pyruvate kinase: pyk (CDG81_08155).
* Pyruvate <=> Acetyl-CoA. Pyruvate + CoA + NAD+ <=> Acetyl-CoA + CO2 + NADH + H+ (R00209, EC 1.2.1.104). Catalysed by pyruvate dehydrogenase E1 component subunit alpha: pdhA (CDG81_08300); pyruvate dehydrogenase E1 component subunit beta: CDG81_08305; pyruvate dehydrogenase E1 component: aceE (CDG81_06475); dihydrolipoyl dehydrogenase: lpdA; pyruvate dehydrogenase E2 component (dihydrolipoyllysine-residue acetyltransferase): CDG81_08310.
* Pyruvate <=> Acetyl-CoA. 2 Reduced ferredoxin + Acetyl-CoA + CO2 + 2 H+ <=> 2 Oxidized ferredoxin + Pyruvate + CoA (R01196, EC 1.2.7.11). Catalysed by 2-oxoglutarate/2-oxoacid ferredoxin oxidoreductase subunit alpha: CDG81_08970; 2-oxoglutarate/2-oxoacid ferredoxin oxidoreductase subunit beta: CDG81_08975.
* Oxaloacetate <=> Phosphoenolpyruvate. GTP + Oxaloacetate <=> GDP + Phosphoenolpyruvate + CO2 (R00431, EC 4.1.1.32). Catalysed by phosphoenolpyruvate carboxykinase (GTP): CDG81_22125.
* Oxaloacetate <=> Phosphoenolpyruvate. ITP + Oxaloacetate <=> IDP + Phosphoenolpyruvate + CO2 (R00726, EC 4.1.1.32). Catalysed by phosphoenolpyruvate carboxykinase (GTP): CDG81_22125.
* Feruloyl-CoA <=> 4-Hydroxy-3-methoxyphenyl-beta-hydroxypropanoyl-CoA. Feruloyl-CoA + H2O <=> 4-Hydroxy-3-methoxyphenyl-beta-hydroxypropanoyl-CoA (R05772, EC 4.1.2.61). Catalysed by feruloyl-CoA hydratase/lyase: CDG81_03320.
* 4-Hydroxy-3-methoxyphenyl-beta-hydroxypropanoyl-CoA <=> 4-Hydroxy-3-methoxy-benzaldehyde. 4-Hydroxy-3-methoxyphenyl-beta-hydroxypropanoyl-CoA <=> 4-Hydroxy-3-methoxy-benzaldehyde + Acetyl-CoA (R05773, EC 4.1.2.61). Catalysed by feruloyl-CoA hydratase/lyase: CDG81_03320.
* 4-Hydroxyphenylglyoxylate <=> L-4-Hydroxyphenylglycine. 4-Hydroxyphenylglyoxylate + L-Tyrosine <=> L-4-Hydroxyphenylglycine + 3-(4-Hydroxyphenyl)pyruvate (R06626, EC 2.6.1.103). Catalysed by (S)-3,5-dihydroxyphenylglycine transaminase: CDG81_10665.
* L-Tyrosine <=> 3-(4-Hydroxyphenyl)pyruvate. L-Tyrosine + 2-Oxoglutarate <=> 3-(4-Hydroxyphenyl)pyruvate + L-Glutamate (R00734, EC 2.6.1.1, 2.6.1.9). Catalysed by aspartate aminotransferase: CDG81_20255; histidinol-phosphate aminotransferase: hisC.
* all-trans-Neurosporene <=> beta-Zeacarotene (R04801, EC 5.5.1.19). Catalysed by lycopene beta-cyclase: CDG81_14370.
* Isopentenyl diphosphate + Geranyl diphosphate <=> 2-cis,6-trans-Farnesyl diphosphate. Geranyl diphosphate + Isopentenyl diphosphate <=> 2-cis,6-trans-Farnesyl diphosphate + Diphosphate (R08528, EC 2.5.1.68). Catalysed by short-chain Z-isoprenyl diphosphate synthase: CDG81_18430.
* Menaquinone <=> Menaquinol. Menaquinone + H+ + NADH <=> Menaquinol + NAD+ (R02964, EC 1.6.5.2). Catalysed by NAD(P)H dehydrogenase (quinone): wrbA (CDG81_09340), wrbA (CDG81_20605).
* Phylloquinol <=> Phylloquinone. Phylloquinone + NADH + H+ <=> Phylloquinol + NAD+ (R03816, EC 1.6.5.2). Catalysed by NAD(P)H dehydrogenase (quinone): wrbA.
* 2-Oxoglutarate <=> Succinyl-CoA. 2 Reduced ferredoxin + Succinyl-CoA + CO2 + 2 H+ <=> 2 Oxidized ferredoxin + 2-Oxoglutarate + CoA (R01197, EC 1.2.7.11, 1.2.7.3). Catalysed by 2-oxoglutarate/2-oxoacid ferredoxin oxidoreductase subunit alpha: CDG81_08970; 2-oxoglutarate/2-oxoacid ferredoxin oxidoreductase subunit beta: CDG81_08975.
* 2-Oxoglutarate <=> Succinyl-CoA. 2-Oxoglutarate + CoA + NAD+ <=> Succinyl-CoA + CO2 + NADH + H+ (R08549, EC 1.2.1.105). Catalysed by dihydrolipoyl dehydrogenase: lpdA; multifunctional 2-oxoglutarate metabolism enzyme: CDG81_04580.
* L-Glutamate <=> 2-Oxoglutarate. 2 L-Glutamate + NADP+ <=> L-Glutamine + 2-Oxoglutarate + NADPH + H+ (R00114, EC 1.4.1.13). Catalysed by glutamate synthase (NADPH) large chain: CDG81_10115; glutamate synthase (NADPH) small chain: gltD (CDG81_10120).
* L-Glutamate <=> N-Acetyl-L-glutamate. Acetyl-CoA + L-Glutamate <=> CoA + N-Acetyl-L-glutamate (R00259, EC 2.3.1.1). Catalysed by amino-acid N-acetyltransferase: CDG81_07750; glutamate N-acetyltransferase / amino-acid N-acetyltransferase: CDG81_09895; N-acetylglutamate synthase: CDG81_20355.
* N-Acetyl-L-glutamate <=> N-Acetyl-L-glutamate 5-phosphate. ATP + N-Acetyl-L-glutamate <=> ADP + N-Acetyl-L-glutamate 5-phosphate (R02649, EC 2.7.2.8). Catalysed by acetylglutamate kinase: argB (CDG81_09900).
* L-Glutamate + L-Aspartate 4-semialdehyde <=> 2-Oxoglutarate + L-2,4-Diaminobutanoate (R06977, EC 2.6.1.76). Catalysed by diaminobutyrate-2-oxoglutarate transaminase: ectB (CDG81_02195), ectB (CDG81_13690).
* Coproporphyrinogen III <=> Coproporphyrin III. Coproporphyrinogen III + 3 Oxygen <=> Coproporphyrin III + 3 Hydrogen peroxide (R04178, EC 1.3.3.15). Catalysed by protoporphyrinogen/coproporphyrinogen III oxidase: hemG.
* Protoporphyrin <=> Magnesium protoporphyrin. ATP + Protoporphyrin + Magnesium cation + H2O <=> ADP + Orthophosphate + Magnesium protoporphyrin + 2 H+ (R03877, EC 6.6.1.1). Catalysed by magnesium chelatase subunit D: CDG81_07470.
* Heme <=> Heme O. Heme + H2O + trans,trans-Farnesyl diphosphate <=> Heme O + Diphosphate (R07411, EC 2.5.1.141). Catalysed by heme o synthase: CDG81_05545.
* 3-Phospho-D-glycerate <=> 3-Phospho-D-glyceroyl phosphate. ATP + 3-Phospho-D-glycerate <=> ADP + 3-Phospho-D-glyceroyl phosphate (R01512, EC 2.7.2.3). Catalysed by phosphoglycerate kinase: pgk (CDG81_14850).
* L-Serine <=> O-Phospho-L-serine. O-Phospho-L-serine + H2O <=> L-Serine + Orthophosphate (R00582, EC 3.1.3.3). Catalysed by phosphoserine phosphatase: serB (CDG81_16755).
* 2-(2'-Methylthio)ethylmalic acid <=> 3-(2'-Methylthio)ethylmalic acid (R08620, EC 4.2.1.170). Catalysed by 3-isopropylmalate/(R)-2-methylmalate dehydratase large subunit: leuC.
* 2-Oxo-5-methylthiopentanoic acid <=> Homomethionine. 2-Oxo-5-methylthiopentanoic acid + L-Amino acid <=> Homomethionine + 2-Oxo acid (R08622, EC 2.6.1.-). Catalysed by branched-chain amino acid aminotransferase: CDG81_16330.
* D-Glycerate <=> 2-Phospho-D-glycerate. D-Glycerate + ATP <=> 2-Phospho-D-glycerate + ADP (R08572, EC 2.7.1.165). Catalysed by glycerate 2-kinase: CDG81_11910, CDG81_19545.
* Ammonia <=> L-Glutamine. L-Glutamine + H2O <=> L-Glutamate + Ammonia (R00256, EC 3.5.1.2, 6.3.5.5). Catalysed by carbamoyl-phosphate synthase large subunit: carB; carbamoyl-phosphate synthase small subunit: CDG81_15015; phosphoribosylformylglycinamidine synthase subunit PurQ / glutaminase: CDG81_22895.
* L-Proline <=> (S)-1-Pyrroline-5-carboxylate. L-Proline + NAD+ <=> (S)-1-Pyrroline-5-carboxylate + NADH + H+ (R01248, EC 1.5.1.2). Catalysed by pyrroline-5-carboxylate reductase: proC (CDG81_20955).
* L-Proline <=> (S)-1-Pyrroline-5-carboxylate. L-Proline + NADP+ <=> (S)-1-Pyrroline-5-carboxylate + NADPH + H+ (R01251, EC 1.5.1.2). Catalysed by pyrroline-5-carboxylate reductase: proC.
* ATP + Glycerol <=> ADP + sn-Glycerol 3-phosphate (R00847, EC 2.7.1.30). Catalysed by glycerol kinase: glpK (CDG81_03820).
* Links sn-Glycerol 3-phosphate and Glycerol. sn-Glycerol 3-phosphate + H2O <=> Glycerol + Orthophosphate (R00841, EC 3.1.3.21). Catalysed by glycerol-1-phosphatase: CDG81_09960.
* Links D-Glyceraldehyde and D-Glycerate. D-Glyceraldehyde + NAD+ + H2O <=> D-Glycerate + NADH + H+ (R01752, EC 1.2.1.3). Catalysed by aldehyde dehydrogenase (NAD+): CDG81_18950.
* CDP-diacylglycerol <=> Phosphatidylserine. CDP-diacylglycerol + L-Serine <=> CMP + Phosphatidylserine (R01800, EC 2.7.8.8). Catalysed by CDP-diacylglycerol---serine O-phosphatidyltransferase: pssA (CDG81_02360).
* 1,2-Diacyl-sn-glycerol <=> Phosphatidate. ATP + 1,2-Diacyl-sn-glycerol <=> ADP + Phosphatidate (R02240, EC 2.7.1.107). Catalysed by diacylglycerol kinase (ATP): CDG81_18750.
* Links Triacylglycerol and 1,2-Diacyl-sn-glycerol. Triacylglycerol + CoA <=> 1,2-Diacyl-sn-glycerol + Acyl-CoA (R02251, EC 2.3.1.20). Catalysed by wax synthase / diacylglycerol O-acyltransferase: CDG81_04340.
* Phosphatidylethanolamine <=> Phosphatidyl-N-methylethanolamine. S-Adenosyl-L-methionine + Phosphatidylethanolamine <=> S-Adenosyl-L-homocysteine + Phosphatidyl-N-methylethanolamine (R02056, EC 2.1.1.17). Catalysed by phosphatidylethanolamine/phosphatidyl-N-methylethanolamine N-methyltransferase: CDG81_19870.
* Phosphatidyl-N-methylethanolamine <=> Phosphatidyl-N-dimethylethanolamine. S-Adenosyl-L-methionine + Phosphatidyl-N-methylethanolamine <=> S-Adenosyl-L-homocysteine + Phosphatidyl-N-dimethylethanolamine (R03424, EC 2.1.1.71). Catalysed by phosphatidylethanolamine/phosphatidyl-N-methylethanolamine N-methyltransferase: CDG81_19870.
* Phosphatidyl-N-dimethylethanolamine <=> Phosphatidylcholine. S-Adenosyl-L-methionine + Phosphatidyl-N-dimethylethanolamine <=> S-Adenosyl-L-homocysteine + Phosphatidylcholine (R01320, EC 2.1.1.71). Catalysed by phosphatidylethanolamine/phosphatidyl-N-methylethanolamine N-methyltransferase: CDG81_19870.
* ADP <=> ATP. ATP + NDP <=> ADP + Nucleoside triphosphate (R00331, EC 2.7.4.6). Catalysed by nucleoside-diphosphate kinase: CDG81_05875.
* L-Ornithine <=> L-Glutamate 5-semialdehyde. L-Ornithine + 2-Oxoglutarate <=> L-Glutamate 5-semialdehyde + L-Glutamate (R00667, EC 2.6.1.13). Catalysed by ornithine--oxo-acid transaminase: rocD (CDG81_15665).
* N-Acetyl-L-glutamate 5-semialdehyde <=> N-Acetyl-L-glutamate 5-phosphate. N-Acetyl-L-glutamate 5-semialdehyde + Orthophosphate + NADP+ <=> N-Acetyl-L-glutamate 5-phosphate + NADPH + H+ (R03443, EC 1.2.1.38). Catalysed by N-acetyl-gamma-glutamyl-phosphate reductase: CDG81_09890.
* sn-Glycerol 3-phosphate <=> Glycerone phosphate. sn-Glycerol 3-phosphate + NAD+ <=> Glycerone phosphate + NADH + H+ (R00842, EC 1.1.1.94). Catalysed by glycerol-3-phosphate dehydrogenase (NAD(P)+): CDG81_06985.
* sn-Glycerol 3-phosphate <=> Glycerone phosphate. sn-Glycerol 3-phosphate + NADP+ <=> Glycerone phosphate + NADPH + H+ (R00844, EC 1.1.1.94). Catalysed by glycerol-3-phosphate dehydrogenase (NAD(P)+): CDG81_06985.
* D-Ribulose 5-phosphate <=> D-Xylulose 5-phosphate (R01529, EC 5.1.3.1). Catalysed by ribulose-phosphate 3-epimerase: rpe (CDG81_14915).
* 2-Polyprenyl-6-methoxy-1,4-benzoquinone <=> 2-Polyprenyl-3-methyl-6-methoxy-1,4-benzoquinone. 2-Polyprenyl-6-methoxy-1,4-benzoquinone + S-Adenosyl-L-methionine <=> 2-Polyprenyl-3-methyl-6-methoxy-1,4-benzoquinone + S-Adenosyl-L-homocysteine (R08774). Catalysed by demethylmenaquinone methyltransferase / 2-methoxy-6-polyprenyl-1,4-benzoquinol methylase: CDG81_20490.
* D-Fructose 6-phosphate <=> D-Fructose 1,6-bisphosphate. ATP + D-Fructose 6-phosphate <=> ADP + D-Fructose 1,6-bisphosphate (R00756, EC 2.7.1.11). Catalysed by ATP-dependent phosphofructokinase / diphosphate-dependent phosphofructokinase: CDG81_16150.
* D-Fructose 1,6-bisphosphate <=> Glycerone phosphate + D-Glyceraldehyde 3-phosphate (R01068, EC 4.1.2.13). Catalysed by fructose-bisphosphate aldolase, class I: CDG81_11275.
* D-Glyceraldehyde 3-phosphate <=> Glycerone phosphate (R01015, EC 5.3.1.1). Catalysed by triosephosphate isomerase (TIM): CDG81_05565.
* D-Glyceraldehyde 3-phosphate <=> 3-Phospho-D-glyceroyl phosphate. D-Glyceraldehyde 3-phosphate + Orthophosphate + NAD+ <=> 3-Phospho-D-glyceroyl phosphate + NADH + H+ (R01061, EC 1.2.1.12). Catalysed by glyceraldehyde 3-phosphate dehydrogenase (phosphorylating): gap (CDG81_14855).
* D-Fructose 6-phosphate <=> D-Fructose 1,6-bisphosphate. D-Fructose 1,6-bisphosphate + H2O <=> D-Fructose 6-phosphate + Orthophosphate (R00762, EC 3.1.3.11). Catalysed by fructose-1,6-bisphosphatase II: glpX (CDG81_18195).
* D-Fructose 6-phosphate <=> D-Fructose 1,6-bisphosphate. Diphosphate + D-Fructose 6-phosphate <=> Orthophosphate + D-Fructose 1,6-bisphosphate (R00764, EC 2.7.1.90). Catalysed by ATP-dependent phosphofructokinase / diphosphate-dependent phosphofructokinase: CDG81_16150.
* 2-Oxoadipate <=> Glutaryl-CoA. 2-Oxoadipate + CoA + NAD+ <=> Glutaryl-CoA + CO2 + NADH + H+ (R01933, EC 1.2.1.-). Catalysed by dihydrolipoyl dehydrogenase: lpdA.
* Glutaryl-CoA <=> Crotonoyl-CoA. Glutaryl-CoA + Electron-transferring flavoprotein <=> Crotonoyl-CoA + Reduced electron-transferring flavoprotein + CO2 (R02488, EC 1.3.8.6). Catalysed by glutaryl-CoA dehydrogenase: CDG81_08530, CDG81_08715.
* Indole <=> L-Tryptophan. L-Serine + Indole <=> L-Tryptophan + H2O (R00674, EC 4.2.1.20). Catalysed by tryptophan synthase alpha chain: CDG81_20635; tryptophan synthase beta chain: trpB.
* S-Adenosyl-L-methionine <=> S-Adenosylmethioninamine. S-Adenosyl-L-methionine + H+ <=> S-Adenosylmethioninamine + CO2 (R00178, EC 4.1.1.50). Catalysed by S-adenosylmethionine decarboxylase: speD (CDG81_16490).
* L-Arginine <=> Urea + L-Ornithine. L-Arginine + H2O <=> L-Ornithine + Urea (R00551, EC 3.5.3.1). Catalysed by arginase: CDG81_03140.
* L-Arginine <=> L-Citrulline. L-Arginine + H2O <=> L-Citrulline + Ammonia (R00552, EC 3.5.3.6). Catalysed by arginine deiminase: CDG81_00620.
* Propanoyl-CoA <=> (S)-Methylmalonyl-CoA. ATP + Propanoyl-CoA + HCO3- <=> ADP + Orthophosphate + (S)-Methylmalonyl-CoA (R01859, EC 6.4.1.3). Catalysed by propionyl-CoA carboxylase beta subunit: CDG81_08900; acetyl-CoA/propionyl-CoA/long-chain acyl-CoA carboxylase, biotin carboxylase, biotin carboxyl carrier protein: CDG81_03775; acetyl-CoA/propionyl-CoA carboxylase carboxyl transferase subunit: CDG81_04705, CDG81_06435; propionyl-CoA/long-chain acyl-CoA carboxylase carboxyl transferase subunit: CDG81_03840; acyl-CoA carboxylase epsilon subunit: CDG81_03835.
* Erythromycin B <=> Erythromycin. Erythromycin B + NADPH + H+ + Oxygen <=> Erythromycin + NADP+ + H2O (R05521, EC 1.14.13.154). Catalysed by erythromycin 12 hydroxylase: CDG81_13225.
* Isocitrate <=> Oxalosuccinate. Isocitrate + NADP+ <=> Oxalosuccinate + NADPH + H+ (R01899, EC 1.1.1.42). Catalysed by isocitrate dehydrogenase: CDG81_19235.
* Oxalosuccinate <=> 2-Oxoglutarate. Oxalosuccinate <=> 2-Oxoglutarate + CO2 (R00268, EC 1.1.1.42). Catalysed by isocitrate dehydrogenase: CDG81_19235.
* (S)-Malate <=> Fumarate. (S)-Malate <=> Fumarate + H2O (R01082, EC 4.2.1.2). Catalysed by fumarate hydratase, class II: aspA (CDG81_18205).
* alpha-D-Glucose 6-phosphate <=> beta-D-Glucose 6-phosphate (R02739, EC 5.3.1.9). Catalysed by glucose-6-phosphate isomerase: CDG81_14495.
* beta-D-Glucose 6-phosphate <=> D-Glucono-1,5-lactone 6-phosphate. beta-D-Glucose 6-phosphate + NADP+ <=> D-Glucono-1,5-lactone 6-phosphate + NADPH + H+ (R02736, EC 1.1.1.363, 1.1.1.49). Catalysed by glucose-6-phosphate 1-dehydrogenase: CDG81_14500.
* D-Glucono-1,5-lactone 6-phosphate <=> 6-Phospho-D-gluconate. D-Glucono-1,5-lactone 6-phosphate + H2O <=> 6-Phospho-D-gluconate (R02035, EC 3.1.1.31). Catalysed by 6-phosphogluconolactonase: pgl (CDG81_14510); 6-phosphogluconolactonase: CDG81_09825.
* 6-Phospho-D-gluconate <=> D-Ribulose 5-phosphate. 6-Phospho-D-gluconate + NADP+ <=> D-Ribulose 5-phosphate + CO2 + NADPH + H+ (R01528, EC 1.1.1.44). Catalysed by 6-phosphogluconate dehydrogenase: gnd (CDG81_00015), CDG81_07915.
* 6-Phospho-D-gluconate <=> D-Ribulose 5-phosphate. 6-Phospho-D-gluconate + NAD+ <=> D-Ribulose 5-phosphate + CO2 + NADH + H+ (R10221, EC 1.1.1.343). Catalysed by 6-phosphogluconate dehydrogenase: gnd, CDG81_07915.
* beta-D-Glucose 6-phosphate <=> D-Glucono-1,5-lactone 6-phosphate. beta-D-Glucose 6-phosphate + NAD+ <=> D-Glucono-1,5-lactone 6-phosphate + NADH + H+ (R10907, EC 1.1.1.363). Catalysed by glucose-6-phosphate 1-dehydrogenase: CDG81_14500.
* alpha-D-Glucose 6-phosphate <=> beta-D-Fructose 6-phosphate (R02740, EC 5.3.1.9). Catalysed by glucose-6-phosphate isomerase: CDG81_14495.
* alpha-D-Glucose 6-phosphate <=> D-Fructose 6-phosphate (R13199, EC 5.3.1.9). Catalysed by glucose-6-phosphate isomerase: CDG81_14495.
* D-Glucose 6-phosphate <=> D-Fructose 6-phosphate (R00771, EC 5.3.1.9). Catalysed by glucose-6-phosphate isomerase: CDG81_14495.
* Succinate <=> Succinyl-CoA. ATP + Succinate + CoA <=> ADP + Orthophosphate + Succinyl-CoA (R00405, EC 6.2.1.5). Catalysed by succinyl-CoA synthetase alpha subunit: CDG81_19310; succinyl-CoA synthetase beta subunit: CDG81_19315.
* Succinate <=> Fumarate. Quinone + Succinate <=> Hydroquinone + Fumarate (R02164, EC 1.3.5.1). Catalysed by succinate dehydrogenase cytochrome b subunit: sdhC (CDG81_19015).
* L-Threonine <=> Glycine. L-Threonine <=> Glycine + Acetaldehyde (R00751, EC 4.1.2.48). Catalysed by threonine aldolase: CDG81_22255.
* Penicillin <=> Penicilloic acid. Penicillin + H2O <=> Penicilloic acid (R06363, EC 3.5.2.6). Catalysed by beta-lactamase class A: CDG81_10460.
* IMP <=> 1-(5'-Phosphoribosyl)-5-formamido-4-imidazolecarboxamide. IMP + H2O <=> 1-(5'-Phosphoribosyl)-5-formamido-4-imidazolecarboxamide (R01127, EC 3.5.4.10). Catalysed by phosphoribosylaminoimidazolecarboxamide formyltransferase / IMP cyclohydrolase: purH (CDG81_19295).
* Xanthosine 5'-phosphate <=> Xanthine. Xanthosine 5'-phosphate + Diphosphate <=> Xanthine + 5-Phospho-alpha-D-ribose 1-diphosphate (R02142, EC 2.4.2.8). Catalysed by hypoxanthine phosphoribosyltransferase: hpt (CDG81_01550).
* Xanthosine 5'-phosphate <=> Xanthosine. Xanthosine 5'-phosphate + H2O <=> Xanthosine + Orthophosphate (R02719, EC 3.1.3.5). Catalysed by 5'-nucleotidase: CDG81_02630.
* Sulfate <=> Adenylyl sulfate. ATP + Sulfate <=> Diphosphate + Adenylyl sulfate (R00529, EC 2.7.7.4). Catalysed by sulfate adenylyltransferase subunit 2: CDG81_06150.
* L-Asparagine <=> L-Aspartate. ATP + L-Aspartate + L-Glutamine + H2O <=> AMP + Diphosphate + L-Asparagine + L-Glutamate (R00578, EC 6.3.5.4). Catalysed by asparagine synthase (glutamine-hydrolysing): asnB (CDG81_07100), asnB (CDG81_13320), asnB (CDG81_16275), asnB (CDG81_16865), asnB (CDG81_21385).
* Ethanol <=> Acetaldehyde. Ethanol + NAD+ <=> Acetaldehyde + NADH + H+ (R00754, EC 1.1.1.1). Catalysed by alcohol dehydrogenase, propanol-preferring: CDG81_00395.
* L-Leucine <=> 4-Methyl-2-oxopentanoate. L-Leucine + 2-Oxoglutarate <=> 4-Methyl-2-oxopentanoate + L-Glutamate (R01090, EC 2.6.1.42). Catalysed by branched-chain amino acid aminotransferase: CDG81_16330.
* Butanoyl-CoA <=> Crotonoyl-CoA. Butanoyl-CoA + FAD <=> FADH2 + Crotonoyl-CoA (R01175, EC 1.3.3.6, 1.3.8.7). Catalysed by acyl-CoA oxidase: CDG81_07405, CDG81_17075, CDG81_22980; acyl-CoA dehydrogenase: CDG81_08215, CDG81_08810.
* alpha-D-Glucose <=> beta-D-Glucose (R01602, EC 5.1.3.3). Catalysed by aldose 1-epimerase: CDG81_02870, CDG81_09040.
* beta-D-Glucose <=> beta-D-Glucose 6-phosphate. Polyphosphate + beta-D-Glucose <=> Polyphosphate + beta-D-Glucose 6-phosphate (R02187, EC 2.7.1.63). Catalysed by polyphosphate glucokinase: CDG81_15875.
* (S)-3-Hydroxybutanoyl-CoA <=> Acetoacetyl-CoA. (S)-3-Hydroxybutanoyl-CoA + NAD+ <=> Acetoacetyl-CoA + NADH + H+ (R01975, EC 1.1.1.35). Catalysed by 3-hydroxyacyl-CoA dehydrogenase / enoyl-CoA hydratase / 3-hydroxybutyryl-CoA epimerase: CDG81_04860.
* alpha-D-Glucose <=> alpha-D-Glucose 6-phosphate. Polyphosphate + alpha-D-Glucose <=> Polyphosphate + alpha-D-Glucose 6-phosphate (R02189, EC 2.7.1.63). Catalysed by polyphosphate glucokinase: CDG81_15875.
* N-Acetylornithine <=> N-Acetyl-L-glutamate 5-semialdehyde. N-Acetylornithine + 2-Oxoglutarate <=> N-Acetyl-L-glutamate 5-semialdehyde + L-Glutamate (R02283, EC 2.6.1.11). Catalysed by acetylornithine/N-succinyldiaminopimelate aminotransferase: CDG81_09905.
* Prunasin <=> Mandelonitrile. Prunasin + H2O <=> Mandelonitrile + D-Glucose (R02558, EC 3.2.1.21). Catalysed by beta-glucosidase: CDG81_08555, CDG81_10515; beta-glucosidase: CDG81_11290, CDG81_12840.
* Long-chain alcohol <=> Wax ester. Long-chain acyl-CoA + Long-chain alcohol <=> CoA + Wax ester (R13459, EC 2.3.1.75). Catalysed by wax synthase / diacylglycerol O-acyltransferase: CDG81_04340.
* Prunasin <=> Amygdalin. Prunasin + D-Glucose <=> Amygdalin + H2O (R02985, EC 3.2.1.21). Catalysed by beta-glucosidase: CDG81_08555, CDG81_10515; beta-glucosidase: CDG81_11290, CDG81_12840.
* (S)-3-Hydroxybutanoyl-CoA <=> Crotonoyl-CoA. (S)-3-Hydroxybutanoyl-CoA <=> Crotonoyl-CoA + H2O (R03026, EC 4.2.1.17). Catalysed by enoyl-CoA hydratase: CDG81_05410; 3-hydroxyacyl-CoA dehydrogenase / enoyl-CoA hydratase / 3-hydroxybutyryl-CoA epimerase: CDG81_04860.
* (S)-2-Methylbutanoyl-CoA <=> 2-Methylbut-2-enoyl-CoA. (S)-2-Methylbutanoyl-CoA + Acceptor <=> 2-Methylbut-2-enoyl-CoA + Reduced acceptor (R03172, EC 1.3.8.5, 1.3.8.7). Catalysed by acyl-CoA dehydrogenase: CDG81_08215, CDG81_08810; short-chain 2-methylacyl-CoA dehydrogenase: CDG81_21180.
* Links (S)-2-Methylbutanoyl-CoA and CoA. (S)-2-Methylbutanoyl-CoA + Enzyme N6-(dihydrolipoyl)lysine <=> CoA + [Dihydrolipoyllysine-residue (2-methylpropanoyl)transferase] S-(2-methylbutanoyl)dihydrolipoyllysine (R03174, EC 2.3.1.168). Catalysed by 2-oxoisovalerate dehydrogenase E2 component (dihydrolipoyl transacylase): CDG81_22175.
* 5-Phosphoribosylamine <=> 5'-Phosphoribosylglycinamide. ATP + 5-Phosphoribosylamine + Glycine <=> ADP + Orthophosphate + 5'-Phosphoribosylglycinamide (R04144, EC 6.3.4.13). Catalysed by phosphoribosylamine---glycine ligase: CDG81_22270.
* 5'-Phosphoribosyl-N-formylglycinamide <=> 2-(Formamido)-N1-(5'-phosphoribosyl)acetamidine. ATP + 5'-Phosphoribosyl-N-formylglycinamide + L-Glutamine + H2O <=> ADP + Orthophosphate + 2-(Formamido)-N1-(5'-phosphoribosyl)acetamidine + L-Glutamate (R04463, EC 6.3.5.3). Catalysed by phosphoribosylformylglycinamidine synthase subunit PurS: CDG81_22890; phosphoribosylformylglycinamidine synthase subunit PurQ / glutaminase: CDG81_22895.
* Aminoimidazole ribotide <=> 5-Carboxyamino-1-(5-phospho-D-ribosyl)imidazole. ATP + Aminoimidazole ribotide + HCO3- <=> ADP + Orthophosphate + 5-Carboxyamino-1-(5-phospho-D-ribosyl)imidazole (R07404, EC 6.3.4.18). Catalysed by 5-(carboxyamino)imidazole ribonucleotide synthase: CDG81_04015.
* 5-Carboxyamino-1-(5-phospho-D-ribosyl)imidazole <=> 1-(5-Phospho-D-ribosyl)-5-amino-4-imidazolecarboxylate (R07405, EC 5.4.99.18). Catalysed by 5-(carboxyamino)imidazole ribonucleotide mutase: purE (CDG81_04045).
* 1-(5'-Phosphoribosyl)-5-amino-4-imidazolecarboxamide <=> 1-(5'-Phosphoribosyl)-5-formamido-4-imidazolecarboxamide. 10-Formyltetrahydrofolate + 1-(5'-Phosphoribosyl)-5-amino-4-imidazolecarboxamide <=> Tetrahydrofolate + 1-(5'-Phosphoribosyl)-5-formamido-4-imidazolecarboxamide (R04560, EC 2.1.2.3). Catalysed by phosphoribosylaminoimidazolecarboxamide formyltransferase / IMP cyclohydrolase: purH.
* (2S,3S)-3-Hydroxy-2-methylbutanoyl-CoA <=> 2-Methylacetoacetyl-CoA. (2S,3S)-3-Hydroxy-2-methylbutanoyl-CoA + NAD+ <=> 2-Methylacetoacetyl-CoA + NADH + H+ (R04203, EC 1.1.1.35). Catalysed by 3-hydroxyacyl-CoA dehydrogenase / enoyl-CoA hydratase / 3-hydroxybutyryl-CoA epimerase: CDG81_04860.
* (2S,3S)-3-Hydroxy-2-methylbutanoyl-CoA <=> 2-Methylbut-2-enoyl-CoA. (2S,3S)-3-Hydroxy-2-methylbutanoyl-CoA <=> 2-Methylbut-2-enoyl-CoA + H2O (R04204, EC 4.2.1.17). Catalysed by enoyl-CoA hydratase: CDG81_05410; 3-hydroxyacyl-CoA dehydrogenase / enoyl-CoA hydratase / 3-hydroxybutyryl-CoA epimerase: CDG81_04860.
* 2-Octaprenyl-6-methoxy-1,4-benzoquinone <=> 2-Octaprenyl-3-methyl-6-methoxy-1,4-benzoquinone. 2-Octaprenyl-6-methoxy-1,4-benzoquinone + S-Adenosyl-L-methionine <=> 2-Octaprenyl-3-methyl-6-methoxy-1,4-benzoquinone + S-Adenosyl-L-homocysteine (R04990). Catalysed by demethylmenaquinone methyltransferase / 2-methoxy-6-polyprenyl-1,4-benzoquinol methylase: CDG81_20490.
* 3,5-Dihydroxy-phenylglycine <=> 3,5-Dihydroxyphenylglyoxylate. 3,5-Dihydroxy-phenylglycine + 2-Oxoglutarate <=> 3,5-Dihydroxyphenylglyoxylate + L-Glutamate (R06634, EC 2.6.1.103). Catalysed by (S)-3,5-dihydroxyphenylglycine transaminase: CDG81_10665.
* Diplopterol <=> Squalene. Squalene + H2O <=> Diplopterol (R07323, EC 4.2.1.129). Catalysed by squalene-hopene/tetraprenyl-beta-curcumene cyclase: shc (CDG81_09445).
* Very-long-chain acyl-CoA <=> Very-long-chain alpha-carboxyacyl-CoA. ATP + Very-long-chain acyl-CoA + HCO3- <=> ADP + Orthophosphate + Very-long-chain alpha-carboxyacyl-CoA (R13256, EC 6.4.1.-). Catalysed by acetyl-CoA/propionyl-CoA/long-chain acyl-CoA carboxylase, biotin carboxylase, biotin carboxyl carrier protein: CDG81_03775; propionyl-CoA/long-chain acyl-CoA carboxylase carboxyl transferase subunit: CDG81_03840; acyl-CoA carboxylase epsilon subunit: CDG81_03835.
* D-Fructose <=> D-Fructose 6-phosphate. ATP + D-Fructose <=> ADP + D-Fructose 6-phosphate (R00760, EC 2.7.1.4). Catalysed by fructokinase: CDG81_02885.
* Sucrose <=> D-Fructose. Sucrose + H2O <=> D-Fructose + D-Glucose (R00801, EC 3.2.1.20). Catalysed by alpha-glucosidase: CDG81_05690, CDG81_05695.
* UDP-glucose <=> alpha,alpha'-Trehalose 6-phosphate. UDP-glucose + alpha-D-Glucose 6-phosphate <=> UDP + alpha,alpha'-Trehalose 6-phosphate (R02737, EC 2.4.1.15). Catalysed by trehalose 6-phosphate synthase: CDG81_01855.
* Links UDP-glucose and UDP-6-sulfoquinovose. UDP-glucose + Sulfite <=> UDP-6-sulfoquinovose + H2O (R05775, EC 3.13.1.1). Catalysed by UDP-sulfoquinovose synthase: CDG81_08250.
* (S)-3-Methyl-2-oxopentanoic acid + Enzyme N6-(lipoyl)lysine <=> [Dihydrolipoyllysine-residue (2-methylpropanoyl)transferase] S-(2-methylbutanoyl)dihydrolipoyllysine + CO2 (R04225, EC 1.2.4.4). Catalysed by 2-oxoisovalerate dehydrogenase E1 component subunit alpha: pdhA (CDG81_22165); 2-oxoisovalerate dehydrogenase E1 component subunit beta: CDG81_22170; 2-oxoisovalerate dehydrogenase E1 component: CDG81_09090.
* Enzyme N6-(dihydrolipoyl)lysine + NAD+ <=> Enzyme N6-(lipoyl)lysine + NADH + H+ (R07618, EC 1.8.1.4). Catalysed by dihydrolipoyl dehydrogenase: lpdA.

Other genes on the map
* egtC (CDG81_09255): gamma-glutamyl hercynylcysteine S-oxide hydrolase [K07008; EC 3.5.1.118]

Modules complete in this genome
* Valine/isoleucine biosynthesis, pyruvate => valine / 2-oxobutanoate => isoleucine (M00019)
* Tryptophan biosynthesis, chorismate => tryptophan (M00023)
* Riboflavin biosynthesis, plants and bacteria, GTP => riboflavin/FMN/FAD (M00125)
* C10-C20 isoprenoid biosynthesis, bacteria (M00364)
* C10-C20 isoprenoid biosynthesis, archaea (M00365)
* Histidine biosynthesis, PRPP => histidine (M00026)
* Glyoxylate cycle (M00012)
* C5 isoprenoid biosynthesis, non-mevalonate pathway (M00096)
* Leucine biosynthesis, 2-oxoisovalerate => 2-oxoisocaproate (M00432)
* dTDP-D-desosamine biosynthesis (M00797)
* Ornithine-ammonia cycle (M00978)
